One subsystem of Path2Models BMID000000141747, a genome-scale metabolic model of Prochlorococcus marinus (strain MIT 9301): 4 reactions and 2 genes.
The model assigns no subsystems; reactions are grouped by the KEGG pathway of their KEGG reaction, so a group may be only a fragment of its pathway. Arrows are two-way because the pipeline did not curate directions.

1. L-Phenylalanine:2-oxoglutarate aminotransferase, EC 2.6.1.1, 2.6.1.24, 2.6.1.42, 2.6.1.5, 2.6.1.57, 2.6.1.58, 2.6.1.60, 2.6.1.7, 2.6.1.9
   2-oxoglutarate + L-phenylalanine ⇌ keto-phenylpyruvate + L-glutamate  (intracellular)
   Genes: P9301_02061 or P9301_07271

2. L-phenylalanine:NAD+ oxidoreductase (deaminating), EC 1.4.1.20, 1.4.1.9
   H2O + NAD(+) + L-phenylalanine ⇌ H(+) + NADH(2-) + NH4(+) + keto-phenylpyruvate  (intracellular)
   Genes: P9301_02061 or P9301_07271

3. L-Phenylalanine:oxygen oxidoreductase (deaminating), EC 1.4.3.2
   H2O + dioxygen + L-phenylalanine ⇌ NH4(+) + keto-phenylpyruvate + hydrogen peroxide  (intracellular)
   Genes: P9301_02061 or P9301_07271

4. L-phenylalanine:pyruvate aminotransferase, EC 2.6.1.58
   pyruvate + L-phenylalanine ⇌ keto-phenylpyruvate + L-alanine zwitterion  (intracellular)
   Genes: P9301_02061 or P9301_07271

Subsystem: Phenylalanine metabolism